Dummy subsystem in an organism or community that the file does not name
Subsystem of 374_genome (pavan-kumar-s/community_modelling), a genome-scale metabolic model of an organism or community that the file does not name. It holds 4 reactions and 5 genes.

1. ATP:carbamate phosphotransferase, EC 2.7.2.2
   ATP + CO2 + NH3 ⇌ 2 H+ + ADP + Carbamoylphosphate  (cytosol)
   Genes: NODE_1_401009_401884 or NODE_5_128941_128015

2. ATP:carbamate phosphotransferase, EC 2.7.2.2
   ATP + Carbamate ⇌ ADP + Carbamoylphosphate  (cytosol)
   Genes: NODE_1_401009_401884 or NODE_5_128941_128015

3. Carbamoyl-phosphate:L-ornithine carbamoyltransferase, EC 2.1.3.3
   Carbamoylphosphate + Ornithine ⇌ H+ + Phosphate + Citrulline  (cytosol)
   Genes: NODE_2_267590_266601

4. L-Arginine iminohydrolase, EC 3.5.3.6
   H2O + L-Arginine → NH3 + Citrulline  (cytosol)
   Genes: NODE_2_272021_270789 or NODE_2_268931_267699